Pathway: Biosynthesis of nucleotide sugars - Streptococcus lingualis
KEGG pathway slin01250
Organism: Streptococcus lingualis (Prokaryotes > Bacteria > Bacilli > Streptococcus)
Projected from a reference pathway through KEGG orthologs, so not all of it need apply to this organism.
Only part of this genome's gene assignments is listed here.
Class: Pathway map

UDP-MurNAc biosynthesis, Fru-6P => UDP-MurNAc (module M00995, complete in this genome):
(1) D-Fructose 6-phosphate => D-Glucosamine 6-phosphate. L-Glutamine + D-Fructose 6-phosphate <=> L-Glutamate + D-Glucosamine 6-phosphate (R00768, EC 2.6.1.16). Catalysed by glutamine---fructose-6-phosphate transaminase (isomerizing): glmS (SM123_09580).
(2) D-Glucosamine 6-phosphate => alpha-D-Glucosamine 1-phosphate. alpha-D-Glucosamine 1-phosphate <=> D-Glucosamine 6-phosphate (R02060, EC 5.4.2.10). Catalysed by phosphoglucosamine mutase: glmM (SM123_07035).
(3) alpha-D-Glucosamine 1-phosphate => N-Acetyl-alpha-D-glucosamine 1-phosphate. Acetyl-CoA + alpha-D-Glucosamine 1-phosphate <=> CoA + N-Acetyl-alpha-D-glucosamine 1-phosphate (R05332, EC 2.3.1.157). Catalysed by bifunctional UDP-N-acetylglucosamine pyrophosphorylase / glucosamine-1-phosphate N-acetyltransferase: glmU (SM123_07485).
(4) N-Acetyl-alpha-D-glucosamine 1-phosphate => UDP-N-acetyl-alpha-D-glucosamine. UTP + N-Acetyl-alpha-D-glucosamine 1-phosphate <=> Diphosphate + UDP-N-acetyl-alpha-D-glucosamine (R00416, EC 2.7.7.23). Catalysed by bifunctional UDP-N-acetylglucosamine pyrophosphorylase / glucosamine-1-phosphate N-acetyltransferase: glmU.
(5) UDP-N-acetyl-alpha-D-glucosamine => UDP-N-acetyl-3-(1-carboxyvinyl)-D-glucosamine. Reaction R00660.
(6) UDP-N-acetyl-3-(1-carboxyvinyl)-D-glucosamine => UDP-N-acetylmuramate. UDP-N-acetylmuramate + NAD+ <=> UDP-N-acetyl-3-(1-carboxyvinyl)-D-glucosamine + NADH + H+ (R03191, EC 1.3.1.98). Catalysed by UDP-N-acetylmuramate dehydrogenase: murB (SM123_04750). Alternatively: UDP-N-acetylmuramate + NADP+ <=> UDP-N-acetyl-3-(1-carboxyvinyl)-D-glucosamine + NADPH + H+ (R03192, EC 1.3.1.98). Catalysed by UDP-N-acetylmuramate dehydrogenase: murB.

dTDP-L-Rha biosynthesis, Glc-1P => dTDP-L-Rha (module M00793, complete in this genome):
(1) D-Glucose 1-phosphate => dTDP-glucose. dTTP + D-Glucose 1-phosphate <=> Diphosphate + dTDP-glucose (R02328, EC 2.7.7.24). Catalysed by glucose-1-phosphate thymidylyltransferase: rfbA (SM123_04420).
(2) dTDP-glucose => dTDP-4-oxo-6-deoxy-D-glucose. dTDP-glucose <=> dTDP-4-oxo-6-deoxy-D-glucose + H2O (R06513, EC 4.2.1.46). Catalysed by dTDP-glucose 4,6-dehydratase: rfbB (SM123_04430).
(3) dTDP-4-oxo-6-deoxy-D-glucose => dTDP-4-dehydro-beta-L-rhamnose. Reaction R06514.
(4) dTDP-4-dehydro-beta-L-rhamnose => dTDP-L-rhamnose. dTDP-L-rhamnose + NADP+ <=> dTDP-4-dehydro-beta-L-rhamnose + NADPH + H+ (R02777, EC 1.1.1.133). Catalysed by dTDP-4-dehydrorhamnose reductase: rfbD (SM123_06720).

UDP-Glc biosynthesis, Glc => UDP-Glc (module M00549, complete in this genome):
(1) alpha-D-Glucose => alpha-D-Glucose 6-phosphate. ATP + alpha-D-Glucose <=> ADP + alpha-D-Glucose 6-phosphate (R01786, EC 2.7.1.2). Catalysed by glucokinase: SM123_05430.
(2) alpha-D-Glucose 6-phosphate => D-Glucose 1-phosphate. Reaction R00959.
(3) D-Glucose 1-phosphate => UDP-glucose. UTP + D-Glucose 1-phosphate <=> Diphosphate + UDP-glucose (R00289, EC 2.7.7.9). Catalysed by UTP--glucose-1-phosphate uridylyltransferase: galU (SM123_01570).

Further reactions:
- D-Fructose 6-phosphate <=> D-Mannose 6-phosphate. D-Mannose 6-phosphate <=> D-Fructose 6-phosphate (R00772, EC 5.3.1.8). Catalysed by mannose-6-phosphate isomerase: manA (SM123_02680).
- alpha-D-Galactose 1-phosphate => UDP-alpha-D-galactose. UDP-glucose + alpha-D-Galactose 1-phosphate <=> D-Glucose 1-phosphate + UDP-alpha-D-galactose (R00955, EC 2.7.7.12). Catalysed by UDPglucose--hexose-1-phosphate uridylyltransferase: galT (SM123_04620).
- UDP-N-acetyl-alpha-D-glucosamine <=> UDP-N-acetyl-D-mannosamine (R00420, EC 5.1.3.14). Catalysed by UDP-N-acetylglucosamine 2-epimerase (non-hydrolysing): wecB (SM123_10010).
- UDP-glucose <=> UDP-alpha-D-galactose (R00291, EC 5.1.3.2). Catalysed by UDP-glucose 4-epimerase: galE (SM123_04625).
- D-Glucose 1-phosphate => ADP-glucose. ATP + D-Glucose 1-phosphate <=> Diphosphate + ADP-glucose (R00948, EC 2.7.7.27). Catalysed by glucose-1-phosphate adenylyltransferase: SM123_07170.
- D-Fructose => D-Fructose 6-phosphate. ATP + D-Fructose <=> ADP + D-Fructose 6-phosphate (R00760, EC 2.7.1.4). Catalysed by fructokinase: SM123_02640.

Modules complete in this genome:
- UDP-Glc biosynthesis, Glc => UDP-Glc (M00549)
- UDP-Gal biosynthesis, Gal => UDP-Gal (M00554)
- dTDP-L-Rha biosynthesis, Glc-1P => dTDP-L-Rha (M00793)
- UDP-GlcNAc biosynthesis, prokaryotes, Fru-6P => UDP-GlcNAc (M00909)
- UDP-MurNAc biosynthesis, Fru-6P => UDP-MurNAc (M00995)
- UDP-Galf biosynthesis, UDP-Glc => UDP-Galf (M01004)
